Glutathione metabolism in Pusillimonas sp. (strain T7-7)
Subsystem of Path2Models BMID000000140593, a genome-scale metabolic model of Pusillimonas sp. (strain T7-7). It holds 15 reactions and 19 genes.
The model assigns no subsystems; reactions are grouped by the KEGG pathway of their KEGG reaction, so a group may be only a fragment of its pathway. Arrows are two-way because the pipeline did not curate directions.

1. 6-phospho-D-gluconate:NADP+ 2-oxidoreductase (decarboxylating), EC 1.1.1.-, 1.1.1.44
   CO(2) + D-ribulose 5-phosphate(2-) + NADPH <-> 6-phosphonatooxy-D-gluconate + NADP(+)  (intracellular)
   Genes: PT7_1160

2. Isocitrate:NADP+ oxidoreductase (decarboxylating), EC 1.1.1.42
   CO(2) + 2-oxoglutarate + NADPH <-> NADP(+) + isocitrate(3-)  (intracellular)
   Genes: PT7_1922

3. S-adenosylmethioninamine:spermidine 3-aminopropyltransferase, EC 2.5.1.16, 2.5.1.22
   H(+) + 5'-S-methyl-5'-thioadenosine + spermine(4+) <-> spermidine(3+) + S-adenosylmethioninaminium  (intracellular)
   Genes: PT7_1151

4. S-adenosylmethioninamine:putrescine 3-aminopropyltransferase, EC 2.5.1.16
   H(+) + spermidine(3+) + 5'-S-methyl-5'-thioadenosine <-> putrescine + S-adenosylmethioninaminium  (intracellular)
   Genes: PT7_1151

5. S-adenosylmethioninamine:cadaverine 3-aminopropyltransferase, EC 2.5.1.16
   H(+) + 5'-S-methyl-5'-thioadenosine + aminopropylcadaverine <-> S-adenosylmethioninaminium + cadaverine  (intracellular)
   Genes: PT7_1151

6. (5-Glutamyl)-peptide:amino-acid 5-glutamyltransferase, EC 2.3.2.2
   H2O + R-S-Glutathione <-> H(+) + R-S-Cysteinylglycine + L-glutamate  (intracellular)
   Genes: PT7_2036 or PT7_2114

7. R04951, EC 3.4.11.1, 3.4.11.2, 3.4.11.23, 3.4.13.-
   H2O + R-S-Cysteinylglycine <-> S-alkyl-L-cysteine + glycine  (intracellular)
   Genes: PT7_1549 or PT7_1676

8. gamma-L-glutamyl-L-cysteine:glycine ligase (ADP-forming), EC 6.3.2.3
   H(+) + glutathione + ADP + phosphate <-> glycine + ATP + L-gamma-glutamyl-L-cysteinate(1-)  (intracellular)
   Genes: PT7_1275

9. L-glutamate:L-cysteine gamma-ligase (ADP-forming), EC 6.3.2.2
   H(+) + L-gamma-glutamyl-L-cysteinate(1-) + ADP + phosphate <-> ATP + L-cysteine zwitterion + L-glutamate  (intracellular)
   Genes: PT7_2407

10. L-cysteinylglycine dipeptidase, EC 3.4.11.1, 3.4.11.2, 3.4.11.23, 3.4.13.-, 3.4.13.18, 3.4.13.3
   H2O + L-cysteinylglycine <-> glycine + L-cysteine zwitterion  (intracellular)
   Genes: PT7_1549 or PT7_1676

11. glutathione gamma-glutamylaminopeptidase, EC 2.3.2.2, 3.4.11.4, 3.4.19.13
   H2O + glutathione <-> L-cysteinylglycine + L-glutamate  (intracellular)
   Genes: PT7_2036 or PT7_2114

12. glutathione:L-amino-acid 5-glutamyltransferase, EC 2.3.2.2
   H(+) + an L-amino acid + glutathione <-> 5-L-glutamyl amino acid + L-cysteinylglycine  (intracellular)
   Genes: PT7_2036 or PT7_2114

13. 5-oxo-L-proline amidohydrolase (ATP-hydrolysing), EC 3.5.2.9
   2 H2O + ATP + 5-oxo-L-prolinate <-> H(+) + ADP + L-glutamate + phosphate  (intracellular)
   Genes: PT7_1619

14. RX:glutathione R-transferase, EC 2.5.1.18
   hexyl group + R-S-Glutathione <-> glutathione + RX  (intracellular)
   Genes: PT7_0902 or PT7_1063 or PT7_1106 or PT7_1171 or PT7_1528 or PT7_1598 or PT7_2370 or PT7_3141

15. glutathione:hydrogen-peroxide oxidoreductase, EC 1.11.1.9
   hydrogen peroxide + 2 glutathione <-> glutathione disulfide(2-) + 2 H2O  (intracellular)
   Genes: PT7_1064